Path2Models BMID000000141849: Tryptophan metabolism
Organism: Staphylothermus marinus (strain ATCC 43588 / DSM 3639 / F1)
1 reaction and 1 gene.
The model assigns no subsystems; reactions are grouped by the KEGG pathway of their KEGG reaction, so a group may be only a fragment of its pathway. Arrows are two-way because the pipeline did not curate directions.

reaction | equation | compartment | EC | gene rule | PMID
3-Indoleacetonitrile aminohydrolase | H(+) + indole-3-acetonitrile + 2 H2O <=> H(+) + NH4(+) + indole-3-acetate | intracellular | 3.5.5.1 | MetaCyc_GHK2_214_MONOMER | -